One subsystem of Generated from BioCyc Pathway/Genome Database (SystemsBioinformatics/pub-data), a genome-scale metabolic model of an organism or community that the file does not name: 14 reactions and 1 gene.

1. 5-hydroxy-3-[(3aS,4S,5R,7aS)-7a-methyl-1,5-dioxo-octahydro-1H-inden-4-yl]propanoyl-CoA dehydrogenase, EC 1.3.99.-
   5-hydroxy-3-[(3aS,4S,5R,7aS)-7a-methyl-1,5-dioxo-octahydro-1H-inden-4-yl]propanoyl-CoA + an oxidized electron acceptor => (2E)-3-[(3aS,4S,5R,7aS)-5-hydroxy-7a-methyl-1-oxo-octahydro-1H-inden-4-yl]prop-2-enoyl-CoA + a reduced electron acceptor  (CCO-CYTOSOL)
   Note: BIOCYC: RXN-12748

2. (2E)-3-[(3aS,4S,5R,7aS)-5-hydroxy-7a-methyl-1-oxo-octahydro-1H-inden-4-yl]prop-2-enoate hydratase, EC 4.2.1.-
   (2E)-3-[(3aS,4S,5R,7aS)-5-hydroxy-7a-methyl-1-oxo-octahydro-1H-inden-4-yl]prop-2-enoyl-CoA + H2O => 3-[(3aS,4S,5R,7aS)-5-hydroxy-7a-methyl-1-oxo-octahydro-1H-inden-4-yl]-3-hydroxypropanoyl-CoA  (CCO-CYTOSOL)
   Note: BIOCYC: RXN-12749

3. 3-[(3aS,4S,5R,7aS)-5-hydroxy-7a-methyl-1-oxo-octahydro-1H-inden-4-yl]-3-hydroxypropanoate dehydrogenase, EC 1.1.1.35
   3-[(3aS,4S,5R,7aS)-5-hydroxy-7a-methyl-1-oxo-octahydro-1H-inden-4-yl]-3-hydroxypropanoyl-CoA + NAD+ => 3-[(3aS,4S,5R,7aS)-5-hydroxy-7a-methyl-1-oxo-octahydro-1H-inden-4-yl]-3-oxopropanoyl-CoA + NADH + H+  (CCO-CYTOSOL)
   Genes: BP1917
   Note: BIOCYC: RXN-12750

4. 5-hydroxy-3-[(3aS,4S,5R,7aS)-7a-methyl-1,5-dioxo-octahydro-1H-inden-4-yl]propanoyl-CoA 5-dehydrogenase, EC 1.1.1.145
   5-hydroxy-3-[(3aS,4S,5R,7aS)-7a-methyl-1,5-dioxo-octahydro-1H-inden-4-yl]propanoyl-CoA + NADP+ <=> 3-[(3aS,4S,7aS)-7a-methyl-1,5-dioxo-octahydro-1H-inden-4-yl]propanoyl-CoA + NADPH + H+  (CCO-CYTOSOL)
   Note: BIOCYC: RXN-12747

5. androst-4-en-3,17-dione 1-dehydrogenase, EC 1.3.99.4
   androst-4-ene-3,17-dione + an oxidized electron acceptor => androsta-1,4-diene-3,17-dione + a reduced electron acceptor  (CCO-CYTOSOL)
   Note: BIOCYC: RXN-12714

6. 3-ketosteroid 9alpha-monooxygenase, EC 1.14.13.142
   androsta-1,4-diene-3,17-dione + oxygen + NADH + H+ => 9alpha-hydroxyandrosta-1,4-diene-3,17-dione + NAD+ + H2O  (CCO-CYTOSOL)
   Note: BIOCYC: RXN-12691

7. R09885
   9alpha-hydroxyandrosta-1,4-diene-3,17-dione => 3-hydroxy-9,10-secoandrosta-1,3,5(10)-triene-9,17-dione  (CCO-CYTOSOL)
   Note: BIOCYC: RXN-12715

8. 3-hydroxy-9,10-secoandrosta-1,3,5(10)-triene-9,17-dione monooxygenase, EC 1.14.14.12
   3-hydroxy-9,10-secoandrosta-1,3,5(10)-triene-9,17-dione + FMNH2 + oxygen => FMN + 3,4-dihydroxy-9,10-secoandrosta-1,3,5(10)-triene-9,17-dione + H+ + H2O  (CCO-CYTOSOL)
   Note: BIOCYC: RXN-12717

9. 1.13.11.25-RXN
   3,4-dihydroxy-9,10-secoandrosta-1,3,5(10)-triene-9,17-dione + oxygen => (1E,2Z)-3-hydroxy-5,9,17-trioxo-4,5:9,10-disecoandrosta-1 (10),2-dien-4-oate + H+  (CCO-CYTOSOL)
   Note: BIOCYC: 1.13.11.25-RXN

10. 4,5-9,10-diseco-3-hydroxy-5,9,17-trioxoandrosta-1(10),2-diene-4-oate hydrolase, EC 3.7.1.17
   (1E,2Z)-3-hydroxy-5,9,17-trioxo-4,5:9,10-disecoandrosta-1 (10),2-dien-4-oate + H2O => (2Z,4Z)-2-hydroxyhexa-2,4-dienoate + 3-[(3aS,4S,7aS)-7a-methyl-1,5-dioxo-octahydro-1H-inden-4-yl]propanoate + H+  (CCO-CYTOSOL)
   Note: BIOCYC: RXN-12718

11. 3-[(3aS,4S,7aS)-7a-methyl-1,5-dioxo-octahydro-1H-inden-4-yl]propanoyl-CoA ligase, EC 6.2.1.41
   3-[(3aS,4S,7aS)-7a-methyl-1,5-dioxo-octahydro-1H-inden-4-yl]propanoate + ATP + CoA => 3-[(3aS,4S,7aS)-7a-methyl-1,5-dioxo-octahydro-1H-inden-4-yl]propanoyl-CoA + AMP + diphosphate  (CCO-CYTOSOL)
   Note: BIOCYC: RXN-12746

12. (2Z,4Z)-2-hydroxyhexa-2,4-dienoate hydro-lyase, EC 4.2.1.132
   (2Z,4Z)-2-hydroxyhexa-2,4-dienoate + H2O => (S)-4-hydroxy-2-oxohexanoate  (CCO-CYTOSOL)
   Note: BIOCYC: RXN-12734

13. 4-hydroxy-2-oxopentanoate aldolase(p-xylene), EC 4.1.3.43
   (S)-4-hydroxy-2-oxohexanoate <=> 1-propanal + pyruvate  (CCO-CYTOSOL)
   Note: BIOCYC: RXN-12735

14. methylmalonate-semialdehyde dehydrogenase (propanol), EC 1.2.1.87
   1-propanal + NAD+ + CoA => propanoyl-CoA + NADH + H+  (CCO-CYTOSOL)
   Note: BIOCYC: RXN-12736

Subsystem: androstenedione degradation